One subsystem of AGORA2 Staphylococcus aureus M0212, a genome-scale metabolic model of Staphylococcus aureus M0212, version 2.01: 12 reactions and 9 genes.

1. 4-amino-5-hydroxymethyl-2-methylpyrimidine synthetase
   5-amino-1-(5-phospho-D-ribosyl)imidazole + H2O → 4-Amino-5-hydroxymethyl-2-methylpyrimidine + glycolaldehyde + 0.5 O2 + phosphate  (cytosol)

2. hydroxymethylpyrimidine kinase (ATP), EC 2.7.1.49
   4-Amino-5-hydroxymethyl-2-methylpyrimidine + ATP → 4-Amino-2-methyl-5-phosphomethylpyrimidine + ADP + H+  (cytosol)
   Genes: UGE_RS14315

3. phosphomethylpyrimidine kinase, EC 2.7.4.7
   4-Amino-2-methyl-5-phosphomethylpyrimidine + ATP → 2-Methyl-4-amino-5-hydroxymethylpyrimidine diphosphate + ADP  (cytosol)
   Genes: 1158515.3.2037_18.peg

4. thiamine-phosphate diphosphorylase, EC 2.5.1.3
   2-Methyl-4-amino-5-hydroxymethylpyrimidine diphosphate + 4-Methyl-5-(2-phosphoethyl)-thiazole + H+ → Diphosphate + Thiamin monophosphate  (cytosol)
   Genes: UGE_RS14305

5. Thiamin Phosphatase, EC 3.1.3.1, 3.1.3.100, 3.1.3.2
   H2O + Thiamin monophosphate → phosphate + Thiamin  (cytosol)

6. Thiamin Pyrophosphokinase (Ec 2.7.6.2)
   ATP + Thiamin → AMP + H+ + Thiamine diphosphate  (cytosol)
   Genes: UGE_RS09945

7. thiaminase, EC 3.5.99.2
   H2O + Thiamin → 4-Amino-5-hydroxymethyl-2-methylpyrimidine + 4-Methyl-5-(2-hydroxyethyl)-thiazole + H+  (cytosol)
   Genes: UGE_RS14320

8. hydroxyethylthiazole kinase, EC 2.7.1.50
   4-Methyl-5-(2-hydroxyethyl)-thiazole + ATP → 4-Methyl-5-(2-phosphoethyl)-thiazole + ADP + H+  (cytosol)
   Genes: UGE_RS14310

9. Thiamine-phosphate diphosphorylase
   2-Methyl-4-amino-5-hydroxymethylpyrimidine diphosphate + 4-Methyl-5-[2-(phosphonooxy)ethyl]-1,3-thiazole-2-carboxylate + 2 H+ ⇌ CO2 + Diphosphate + Thiamin monophosphate  (cytosol)
   Genes: 1158515.3.2035_5.peg

10. 4-amino-2-methyl-5-phosphomethylpyrimidine synthetase
   5-amino-1-(5-phospho-D-ribosyl)imidazole + H2O + NAD+ → 4-Amino-2-methyl-5-phosphomethylpyrimidine + 2 Formate + 3 H+ + NADH  (cytosol)

11. tRNA uracil 4-sulfurtransferase
   Adenylyl-[ThiS protein] + S-sulfanylcysteine-[IscS protein] + NADPH ⇌ AMP + HS-[IscS protein] + NADP+ + Thiocarboxy-[ThiS protein]  (cytosol)
   Genes: 1158515.3.1679_21.peg

12. thiazole phosphate synthesis
   ATP + L-cysteine + 1-deoxy-D-xylulose 5-phosphate + L-tyrosine → 4-Hydroxy-benzyl alcohol + 4-Methyl-5-(2-phosphoethyl)-thiazole + L-alanine + AMP + CO2 + H2O + H+ + Diphosphate  (cytosol)
   Genes: unknown gene and UGE_RS11905 and unknown genes

Subsystem: Thiamine metabolism